One subsystem of Path2Models BMID000000141595, a genome-scale metabolic model of Nitratifractor salsuginis (strain DSM 16511 / JCM 12458 / E9I37-1): 19 reactions and 25 genes.
The model assigns no subsystems; reactions are grouped by the KEGG pathway of their KEGG reaction, so a group may be only a fragment of its pathway. Arrows are two-way because the pipeline did not curate directions.

reaction | equation | compartment | EC | gene rule | PMID
D-glycero-beta-D-manno-heptose-7-phosphate aldose-ketose-isomerase | sedoheptulose 7-phosphate(2-) <=> D-glycero-beta-D-manno-heptose 7-phosphate | intracellular | 5.3.1.28 | Nitsa_1425 | -
ATP:D-glycero-beta-D-manno-heptose 7-phosphate 1-phosphotransferase | H(+) + D-glycero-beta-D-manno-heptose 1,7-bisphosphate + ADP <=> D-glycero-beta-D-manno-heptose 7-phosphate + ATP | intracellular | 2.7.1.167 | Nitsa_1426 | -
D-glycero-beta-D-manno-heptose 1,7-bisphosphate 7-phosphohydrolase | D-glycero-beta-D-manno-heptose 1,7-bisphosphate + H2O <=> D-glycero-beta-D-manno-heptose 1-phosphate + phosphate | intracellular | 3.1.3.82 | Nitsa_1428 or MetaCyc_GHWN_1459_MONOMER | -
ATP:D-glycero-beta-D-manno-heptose 1-phosphate adenylyltransferase | H(+) + D-glycero-beta-D-manno-heptose 1-phosphate + ATP <=> diphosphate(3-) + ADP-D-glycero-D-manno-heptose(2-) | intracellular | 2.7.7.70 | Nitsa_1426 or MetaCyc_GHWN_1457_MONOMER | -
ADP-D-glycero-D-manno-heptose 6-epimerase | ADP-D-glycero-D-manno-heptose(2-) <=> ADP-L-glycero-beta-D-manno-heptose | intracellular | 5.1.3.20 | Nitsa_1427 or MetaCyc_GHWN_1458_MONOMER | -
CTP:3-deoxy-D-manno-octulosonate cytidylyltransferase | H(+) + diphosphate(3-) + CMP-3-deoxy-D-manno-octulosonate <=> CTP(3-) + 3-deoxy-D-manno-octulosonate | intracellular | 2.7.7.38 | Nitsa_0721 or MetaCyc_GHWN_742_MONOMER | -
3-Deoxy-D-manno-octulosonate-8-phosphate 8-phosphohydrolase | phosphate + 3-deoxy-D-manno-octulosonate <=> 8-phosphonato-3-deoxy-D-manno-oct-2-ulosonate(3-) + H2O | intracellular | 3.1.3.45 | Nitsa_0941 or MetaCyc_GHWN_968_MONOMER | -
phosphoenolpyruvate:D-arabinose-5-phosphate C-(1-carboxyvinyl)transferase (phosphate-hydrolysing, 2-carboxy-2-oxoethyl-forming) | D-arabinose 5-phosphate + H2O + phosphoenolpyruvate <=> 8-phosphonato-3-deoxy-D-manno-oct-2-ulosonate(3-) + phosphate | intracellular | 2.5.1.55, 4.1.2.16 | Nitsa_0651 or MetaCyc_GHWN_672_MONOMER | -
R05146 | (KDO)2-(lauroyl)-lipid IVA + holo-[acyl-carrier protein] <=> a dodecanoyl-[acp] + (KDO)2-lipid IVA | intracellular | 2.3.1.- | Nitsa_1390 or Nitsa_1683 | -
CMP-3-deoxy-D-manno-oct-2-ulosonate:(KDO)-lipid IVA 3-deoxy-D-manno-oct-2-ulosonate transferase | H(+) + CMP + (KDO)2-lipid IVA <=> (KDO)-lipid IVA + CMP-3-deoxy-D-manno-octulosonate | intracellular | 2.4.99.13 | Nitsa_0700 | -
CMP-3-deoxy-D-manno-oct-2-ulosonate:lipid IVA 3-deoxy-D-manno-oct-2-ulosonate transferase | H(+) + (KDO)-lipid IVA + CMP <=> lipid IVA(4-) + CMP-3-deoxy-D-manno-octulosonate | intracellular | 2.4.99.12 | Nitsa_0700 | -
ATP:2,3,2',3'-tetrakis(3-hydroxytetradecanoyl)-D-glucosaminyl-beta-D-1,6-glucosaminyl-alpha-phosphate 4-O'-phosphotransferase | H(+) + lipid IVA(4-) + ADP <=> lipid A disaccharide + ATP | intracellular | 2.7.1.130 | Nitsa_0396 or MetaCyc_GHWN_410_MONOMER | -
UDP-2,3-bis(3-hydroxytetradecanoyl)glucosamine:2,3-bis-(3-hydroxytetradecanoyl)-alpha-D-glucosaminyl-1-phosphate 2,3-bis(3-hydroxytetradecanoyl)-glucosaminyltransferase | H(+) + lipid A disaccharide + UDP <=> UDP-2,3-bis(3-hydroxytetradecanoyl)-D-glucosamine(2-) + lipid X(2-) | intracellular | 2.4.1.182 | Nitsa_1073 or MetaCyc_GHWN_1102_MONOMER | -
UDP-2,3-bis[(3R)-3-hydroxymyristoyl]-alpha-D-glucosamine 2,3-bis[(3R)-3-hydroxymyristoyl]-beta-D-glucosaminyl 1-phosphate phosphohydrolase | 2 H(+) + lipid X(2-) + UMP(2-) <=> UDP-2,3-bis(3-hydroxytetradecanoyl)-D-glucosamine(2-) + H2O | intracellular | 3.6.1.54 | Nitsa_1019 | -
(3R)-3-hydroxymyristoyl-[acyl-carrier protein]:UDP-3-O-[(3R)-3-hydroxymyristoyl]-alpha-D-glucosamine N-acetyltransferase | UDP-2,3-bis(3-hydroxytetradecanoyl)-D-glucosamine(2-) + holo-[acyl-carrier protein] <=> (3R)-3-Hydroxytetradecanoyl-[acyl-carrier protein] + UDP-3-O-[(3R)-3-hydroxytetradecanoyl]-D-glucosamine(1-) | intracellular | 2.3.1.191 | Nitsa_0479 | -
(R)-3-Hydroxytetradecanoly-[acyl-carrier-protein]:UDP-N-acetyl-glucosamine 3-O-(3-hydroxytetradecanoyl)transferase | UDP-3-O-[(3R)-3-hydroxytetradecanoyl]-N-acetyl-alpha-D-glucosamine + holo-[acyl-carrier protein] <=> (3R)-3-Hydroxytetradecanoyl-[acyl-carrier protein] + UDP-N-acetyl-alpha-D-glucosamine(2-) | intracellular | 2.3.1.129 | Nitsa_1218 | -
UDP-3-O-[(3R)-3-hydroxymyristoyl]-N-acetylglucosamine amidohydrolase | H2O + UDP-3-O-[(3R)-3-hydroxytetradecanoyl]-N-acetyl-alpha-D-glucosamine <=> UDP-3-O-[(3R)-3-hydroxytetradecanoyl]-D-glucosamine(1-) + acetate | intracellular | 3.5.1.108 | Nitsa_1901 or MetaCyc_GHWN_1942_MONOMER | -
D-glycero-alpha-D-manno-heptose 1,7-bisphosphate 7-phosphohydrolase | H2O + D-glycero-alpha-D-manno-heptose 1,7-bisphosphate <=> D-glycero-alpha-D-manno-heptose 1-phosphate + phosphate | intracellular | 3.1.3.83 | Nitsa_1428 | -
D-glycero-alpha-D-manno-heptose 7-phosphate aldose-ketose-isomerase | sedoheptulose 7-phosphate(2-) <=> D-glycero-alpha-D-manno-heptose 7-phosphate | intracellular | 5.3.1.28 | Nitsa_1425 | -

Genes: Nitsa_0721, MetaCyc_GHWN_742_MONOMER, Nitsa_0941, MetaCyc_GHWN_968_MONOMER, Nitsa_0396, MetaCyc_GHWN_410_MONOMER, Nitsa_1073, MetaCyc_GHWN_1102_MONOMER, Nitsa_1425, Nitsa_1428, MetaCyc_GHWN_1459_MONOMER, Nitsa_1426, MetaCyc_GHWN_1457_MONOMER, Nitsa_1390, Nitsa_1683, Nitsa_0700, Nitsa_1427, MetaCyc_GHWN_1458_MONOMER, Nitsa_1019, Nitsa_0651, MetaCyc_GHWN_672_MONOMER, Nitsa_0479, Nitsa_1901, MetaCyc_GHWN_1942_MONOMER, Nitsa_1218

Subsystem: Lipopolysaccharide biosynthesis